One subsystem of bg11-EX_photon_e127.48-EX_fe2_e6.61eminus05-EX_fe3_e6.02eminus05-no_Fe_30Context_Model (extrevaro/e-merlin), a genome-scale metabolic model of an organism or community that the file does not name: 12 reactions and 12 genes.
The model file names no subsystems; reactions are grouped by the subsystem or pathway that their identifiers have in BiGG, VMH, KEGG or MetaCyc, so a group may be only a fragment of its pathway.

reaction | equation | compartment | EC | gene rule | PMID
Aspartate kinase | ATP C10H12N5O13P3 + L-Aspartate → ADP C10H12N5O10P2 + 4-Phospho-L-aspartate | cytosol | 2.7.2.4 | SGL_RS17290 | -
Aspartate-semialdehyde dehydrogenase | H+ + NADPH + 4-Phospho-L-aspartate → NADP+ + Phosphate + L-Aspartate 4-semialdehyde | cytosol | 1.2.1.11 | SGL_RS16920 | -
Dihydrodipicolinate synthase | Pyruvate + L-Aspartate 4-semialdehyde → 2 H2O + H+ + 2,3-Dihydrodipicolinate | cytosol | - | SGL_RS16925 | -
Dihydrodipicolinate reductase (NADPH) | H+ + NADPH + 2,3-Dihydrodipicolinate → NADP+ + 2,3,4,5-Tetrahydrodipicolinate | cytosol | 1.3.1.26 | SGL_RS02200 | -
Tetrahydrodipicolinate succinylase | H2O + 2,3,4,5-Tetrahydrodipicolinate + Succinyl-CoA → CoA + N-Succinyl-2-L-amino-6-oxoheptanedioate | cytosol | 2.3.1.117 | - | -
Succinyldiaminopimelate transaminase | 2-Oxoglutarate + N-Succinyl-LL-2,6-diaminoheptanedioate ⇌ L-Glutamate + N-Succinyl-2-L-amino-6-oxoheptanedioate | cytosol | 2.6.1.17 | SGL_RS03410 or SGL_RS13490 | -
Homoserine kinase | ATP C10H12N5O13P3 + L-Homoserine → ADP C10H12N5O10P2 + H+ + O-Phospho-L-homoserine | cytosol | 2.7.1.39 | SGL_RS07645 | -
Threonine synthase | H2O + O-Phospho-L-homoserine → Phosphate + L-Threonine | cytosol | 4.2.3.1 | SGL_RS07980 or SGL_RS10720 | -
Succinyl-diaminopimelate desuccinylase | H2O + N-Succinyl-LL-2,6-diaminoheptanedioate → LL-2,6-Diaminoheptanedioate + Succinate | cytosol | 3.5.1.18 | - | -
Diaminopimelate epimerase | LL-2,6-Diaminoheptanedioate ⇌ Meso-2,6-Diaminoheptanedioate | cytosol | 5.1.1.7 | SGL_RS17890 | -
Diaminopimelate decarboxylase | H+ + Meso-2,6-Diaminoheptanedioate → CO2 + L-Lysine | cytosol | 4.1.1.20 | SGL_RS16710 | -
Lysine decarboxylase | H+ + L-Lysine → CO2 + 1,5-Diaminopentane | cytosol | 4.1.1.18 | SGL_RS02955 | -

Subsystem: Threonine and Lysine Metabolism